657310.3 (emmamglass/PATHGENN): Folate biosynthesis
Organism: Enterococcus faecalis
12 reactions and 10 genes.
The model file names no subsystems; reactions are grouped by the subsystem or pathway that their identifiers have in BiGG, VMH, KEGG or MetaCyc, so a group may be only a fragment of its pathway.
The model names genes by KEGG entries, such as mtuh:I917_06110. These are probably homologs, not this organism's own genes.

reaction | equation | compartment | EC | gene rule | PMID
rxn24829_c: Molybdenum Cofactor Biosynthesis Protein 1 | H2O + GTP => 8-amino-2,12,12-trihydroxy-4,4a,5a,6,9,10,11,11a,12,12a-decahydro-[1,3,2]dioxaphosphinino[4',5':5,6]pyrano[3,2-g]pteridine 2-oxide + PPi + H+ | cytosol | 4.1.99.18 | mtuh:I917_06110 or efs:EFS1_1219 | -
rxn00302_c: Gtp 8,9-Hydrolase | H2O + GTP => Formamidopyrimidine nucleoside triphosphate + H+ | cytosol | 3.5.4.16 | efd:EFD32_2815 or gha:NCTC10459_00851 | -
rxn03419_c: Formamidopyrimidine Nucleoside Triphosphate Amidohydrolase | H2O + Formamidopyrimidine nucleoside triphosphate <=> 2,5-Diaminopyrimidine nucleoside triphosphate + Formate + H+ | cytosol | 3.5.4.16 | efd:EFD32_2815 or gha:NCTC10459_00851 | -
rxn03421_c: 2,5-Diaminopyrimidine Nucleoside Triphosphate Mutase | 2,5-Diaminopyrimidine nucleoside triphosphate <=> 2,5-Diamino-6-(5'-triphosphoryl-3',4'-trihydroxy-2'-oxopentyl)- amino-4-oxopyrimidine | cytosol | 3.5.4.16 | efd:EFD32_2815 or gha:NCTC10459_00851 | -
rxn03174_c: 2-Amino-4-Hydroxy-6-(Erythro-1,2,3-Trihydroxypropyl) Dihydropteridine Triphosphate Hydrolase | 2,5-Diamino-6-(5'-triphosphoryl-3',4'-trihydroxy-2'-oxopentyl)- amino-4-oxopyrimidine => H2O + 7,8-Dihydroneopterin 3'-triphosphate | cytosol | 3.5.4.16 | efd:EFD32_2815 or gha:NCTC10459_00851 | -
rxn03167_c: 2-Amino-4-Hydroxy-6-(Erythro-1,2,3-Trihydroxypropyl) Dihydropteridine Triphosphate Phosphohydrolase (Alkaline Optimum) | 7,8-Dihydroneopterin 3'-triphosphate + 3 H2O => Dihydroneopterin + 3 Phosphate + 2 H+ | cytosol | 3.1.3.1 | efa:EF2973 | -
rxn30368_c: Dihydroneopterin Aldolase | Dihydroneopterin <=> Glycolaldehyde + 6-hydroxymethyl dihydropterin | cytosol | 4.1.2.25 | efa:EF3269 | -
rxn30396_c: 2-amino-4-hydroxy-6-hydroxymethyldihydropteridine diphosphokinase | ATP + 6-hydroxymethyl dihydropterin <=> 2-Amino-4-hydroxy-6-hydroxymethyl-7-8-dihydropteridinediphosphate + AMP + 2 H+ | cytosol | 2.7.6.3 | efs:EFS1_2673 | -
rxn30380_c: (2-amino-4-hydroxy-7,8-dihydropteridin-6-yl)methyl-diphosphate:4-aminobenzoate 2-amino-4-hydroxydihydropteridine-6-methenyltransferase | ABEE + 2-Amino-4-hydroxy-6-hydroxymethyl-7-8-dihydropteridinediphosphate => PPi + Dihydropteroate | cytosol | 2.5.1.15 | efa:EF3265 | -
rxn19488_c: 7,8-dihydrofolate synthetase | Dihydropteroate + ATP + L-Glutamate => ADP + Phosphate + H+ + Dihydrofolate | cytosol | 6.3.2.12, 6.3.2.17 | ene:ENT_26950 | -
rxn30369_c: 2-Amino-4-hydroxy-6-hydroxymethyl-7,8-dihydropteridine:4- | ABEE + 6-hydroxymethyl dihydropterin <=> H2O + Dihydropteroate | cytosol | 2.5.1.15 | efa:EF3265 | -
rxn03173_c: Dihydroneopterin triphosphate pyrophosphatase | H2O + 7,8-Dihydroneopterin 3'-triphosphate => Dihydroneopterin phosphate + PPi + H+ | cytosol | 3.6.1.-, 3.6.1.67 | apag:EIA51_07040 | -

Genes: mtuh:I917_06110, efs:EFS1_1219, efa:EF2973, efa:EF3269, efd:EFD32_2815, gha:NCTC10459_00851, ene:ENT_26950, efs:EFS1_2673, apag:EIA51_07040, efa:EF3265